Purine and Pyrimidine Biosynthesis in an organism or community that the file does not name
Subsystem of YH_bin_16_pep (JianfengLiu1/Biohydrogen_GEMs_iMeta), a genome-scale metabolic model of an organism or community that the file does not name. It holds 24 reactions and 23 genes.
The model file names no subsystems; reactions are grouped by the subsystem or pathway that their identifiers have in BiGG, VMH, KEGG or MetaCyc, so a group may be only a fragment of its pathway.

1. Adenylosuccinate synthase, EC 6.3.4.4
   L-Aspartate + GTP + IMP → N6-(1,2-Dicarboxyethyl)-AMP + GDP + 2 H+ + Phosphate  (cytosol)
   Genes: YH_bin_16_GM001614
   Rhea 15753, 15754; KEGG R01135; MetaNetX MNXR95495

2. Adenylsuccinate lyase, EC 4.3.2.2
   N6-(1,2-Dicarboxyethyl)-AMP ⇌ AMP + Fumarate  (cytosol)
   Genes: YH_bin_16_GM001415
   Rhea 16853, 16854; KEGG R01083; MetaNetX MNXR95493

3. Adenylosuccinate lyase, EC 4.3.2.2
   (S)-2-[5-Amino-1-(5-phospho-D-ribosyl)imidazole-4-carboxamido]succinate ⇌ 5-Amino-1-(5-Phospho-D-ribosyl)imidazole-4-carboxamide + Fumarate  (cytosol)
   Genes: YH_bin_16_GM001415
   Rhea 23920, 23921; KEGG R04559; MetaNetX MNXR108966

4. Phosphoribosylaminoimidazolecarboxamide formyltransferase, EC 2.1.2.3
   10-Formyltetrahydrofolate + 5-Amino-1-(5-Phospho-D-ribosyl)imidazole-4-carboxamide ⇌ 5-Formamido-1-(5-phospho-D-ribosyl)imidazole-4-carboxamide + 5,6,7,8-Tetrahydrofolate  (cytosol)
   Genes: YH_bin_16_GM001492
   Rhea 22192, 22193; KEGG R04560; MetaNetX MNXR95639

5. IMP cyclohydrolase, EC 2.1.2.3, 3.5.4.10
   H2O + IMP ⇌ 5-Formamido-1-(5-phospho-D-ribosyl)imidazole-4-carboxamide  (cytosol)
   Genes: YH_bin_16_GM001492
   Rhea 18445, 18446; KEGG R01127; MetaNetX MNXR100783

6. Phosphoribosylglycinamide formyltransferase, EC 2.1.2.2
   10-Formyltetrahydrofolate + N1-(5-Phospho-D-ribosyl)glycinamide ⇌ N2-Formyl-N1-(5-phospho-D-ribosyl)glycinamide + H+ + 5,6,7,8-Tetrahydrofolate  (cytosol)
   Genes: YH_bin_16_GM001491
   Rhea 15053, 15054; KEGG R04325; MetaNetX MNXR99623

7. Phosphoribosylformylglycinamidine synthase, EC 6.3.5.3
   ATP + N2-Formyl-N1-(5-phospho-D-ribosyl)glycinamide + L-Glutamine + H2O → ADP + 2-(Formamido)-N1-(5-phospho-D-ribosyl)acetamidine + L-Glutamate + 2 H+ + Phosphate  (cytosol)
   Genes: YH_bin_16_GM001487 or YH_bin_16_GM001488 or (YH_bin_16_GM001487 and YH_bin_16_GM001488)
   Rhea 17129, 17130; MetaNetX MNXR138721

8. Phosphoribosylaminoimidazole synthase, EC 6.3.3.1
   ATP + 2-(Formamido)-N1-(5-phospho-D-ribosyl)acetamidine → ADP + 5-amino-1-(5-phospho-D-ribosyl)imidazole + H+ + Phosphate  (cytosol)
   Genes: YH_bin_16_GM001490 or YH_bin_16_GM001491
   Rhea 23032, 23033; MetaNetX MNXR138720

9. Aspartate carbamoyltransferase, EC 2.1.3.2
   L-Aspartate + Carbamoyl phosphate → N-Carbamoyl-L-aspartate + H+ + Phosphate  (cytosol)
   Genes: YH_bin_16_GM001246 or YH_bin_16_GM001434
   Rhea 20013, 20014; KEGG R01397; MetaNetX MNXR96080

10. Dihydroorotase, EC 3.5.2.3
   (S)-Dihydroorotate + H2O ⇌ N-Carbamoyl-L-aspartate + H+  (cytosol)
   Genes: YH_bin_16_GM001433
   Rhea 24296, 24297; KEGG R01993; MetaNetX MNXR97428

11. CTP synthase (glutamine), EC 6.3.4.2
   ATP + L-Glutamine + H2O + UTP → ADP + CTP + L-Glutamate + 2 H+ + Phosphate  (cytosol)
   Genes: YH_bin_16_GM000089
   Rhea 26426, 26427; KEGG R00573; MetaNetX MNXR96945

12. Dihydoorotic acid dehydrogenase (quinone8)
   (S)-Dihydroorotate + Ubiquinone-8 → Orotate + Ubiquinol-8  (cytosol)
   Genes: YH_bin_16_GM001431
   Rhea 28687, 28688; MetaNetX MNXR97418

13. Orotate phosphoribosyltransferase, EC 2.4.2.10
   Orotidine 5'-phosphate + Diphosphate ⇌ Orotate + 5-Phospho-alpha-D-ribose 1-diphosphate  (cytosol)
   Genes: YH_bin_16_GM001429
   Rhea 10380, 10381; KEGG R01870; MetaNetX MNXR102231

14. Glutamine phosphoribosyldiphosphate amidotransferase, EC 2.4.2.14
   L-Glutamine + H2O + 5-Phospho-alpha-D-ribose 1-diphosphate → L-Glutamate + Diphosphate + 5-Phospho-beta-D-ribosylamine  (cytosol)
   Genes: YH_bin_16_GM001489
   Rhea 14905, 14906; KEGG R01072; MetaNetX MNXR100287

15. Phosphoribosylglycinamide synthase, EC 6.3.4.13
   ATP + Glycine + 5-Phospho-beta-D-ribosylamine ⇌ ADP + N1-(5-Phospho-D-ribosyl)glycinamide + H+ + Phosphate  (cytosol)
   Genes: YH_bin_16_GM001491 or YH_bin_16_GM001493
   KEGG R04144; MetaNetX MNXR103139

16. Dihydroorotic acid (menaquinone-8)
   (S)-Dihydroorotate + Menaquinone 8 → Menaquinol 8 + Orotate  (cytosol)
   Genes: YH_bin_16_GM001431 and YH_bin_16_GM001432
   Rhea 29199, 29200; MetaNetX MNXR97421

17. Dihydoorotic acid dehydrogenase  irreversible, EC 1.3.99.11
   (S)-Dihydroorotate + O2 → Hydrogen peroxide + Orotate  (cytosol)
   Genes: YH_bin_16_GM001431
   Rhea 15441, 15442; MetaNetX MNXR97426

18. IMP dehydrogenase, EC 1.1.1.205
   H2O + IMP + NAD+ → H+ + NADH + Xanthosine 5'-phosphate  (cytosol)
   Genes: YH_bin_16_GM001209
   Rhea 11708, 11709; KEGG R01130; MetaNetX MNXR100830

19. GMP synthase, EC 6.3.5.2
   ATP + Ammonium + Xanthosine 5'-phosphate → AMP + GMP + 2 H+ + Diphosphate  (cytosol)
   Genes: YH_bin_16_GM000915
   Rhea 18301, 18302; KEGG R01230; MetaNetX MNXR100383

20. Guanylate kinase  GMPdATP, EC 2.7.4.8
   DATP + GMP ⇌ DADP + GDP  (cytosol)
   Genes: YH_bin_16_GM001463
   MetaNetX MNXR100145

21. GMP synthase, EC 6.3.5.2
   ATP + L-Glutamine + H2O + Xanthosine 5'-phosphate → AMP + L-Glutamate + GMP + 2 H+ + Diphosphate  (cytosol)
   Genes: YH_bin_16_GM000915
   Rhea 11680, 11681; KEGG R01231; MetaNetX MNXR100384

22. Orotidine-5'-phosphate decarboxylase, EC 4.1.1.23
   H+ + Orotidine 5'-phosphate → CO2 + UMP  (cytosol)
   Genes: YH_bin_16_GM001430
   Rhea 11596, 11597; KEGG R00965; MetaNetX MNXR102190

23. Phosphoribosylaminoimidazolesuccinocarboxamide synthase, EC 6.3.2.6
   5-amino-1-(5-phospho-D-ribosyl)imidazole-4-carboxylate + L-Aspartate + ATP → (S)-2-[5-Amino-1-(5-phospho-D-ribosyl)imidazole-4-carboxamido]succinate + ADP + H+ + Phosphate  (cytosol)
   Genes: YH_bin_16_GM001485
   Rhea 22628, 22629; KEGG R04591; MetaNetX MNXR108987

24. YUMP synthetase
   Alpha-D-Ribose 5-phosphate + Uracil ⇌ H2O + Pseudouridine 5 phosphate  (cytosol)
   Genes: YH_bin_16_GM001194 or YH_bin_16_GM001200
   MetaNetX MNXR103310